Path2Models BMID000000142465: Lipoic acid metabolism
Organism: Nocardiopsis alba (strain ATCC BAA-2165 / BE74)
4 reactions and 2 genes.
The model assigns no subsystems; reactions are grouped by the KEGG pathway of their KEGG reaction, so a group may be only a fragment of its pathway. Arrows are two-way because the pipeline did not curate directions.

1. protein N6-(octanoyl)lysine:sulfur sulfurtransferase (MNXR60506_i), EC 2.8.1.8
   2 5'-deoxyadenosine + 2 L-methionine zwitterion + a [lipoyl-carrier protein] N6-lipoyl-L-lysine ⇌ 2 S-adenosyl-L-methionine + Protein N6-(octanoyl)lysine + 2 a sulfur acceptor  (intracellular)
   Genes: B005_0136
   KEGG R07767

2. octanoyl-[acp]:protein N6-octanoyltransferase (MNXR48828_i), EC 2.3.1.181
   apoprotein + octanoyl-[acyl-carrier protein] ⇌ Protein N6-(octanoyl)lysine + holo-[acyl-carrier protein]  (intracellular)
   Genes: B005_0135
   KEGG R07766

3. lipoyl-[acp]:protein N6-lipoyltransferase (MNXR60508_i), EC 2.3.1.181
   holo-[acyl-carrier protein] + a [lipoyl-carrier protein] N6-lipoyl-L-lysine ⇌ Lipoyl-[acp] + apoprotein  (intracellular)
   Genes: B005_0135
   KEGG R07769

4. octanoyl-[acp]:sulfur sulfurtransferase (MNXR60507_i), EC 2.8.1.8
   2 5'-deoxyadenosine + 2 L-methionine zwitterion + Lipoyl-[acp] ⇌ 2 S-adenosyl-L-methionine + 2 a sulfur acceptor + octanoyl-[acyl-carrier protein]  (intracellular)
   Genes: B005_0136
   KEGG R07768

Genes: B005_0136, B005_0135